Fatty Acid Degradation in an organism or community that the file does not name
Subsystem of SRR9220657.asm1 (Gibbons-Lab/2021_microbiome_course_data), a genome-scale metabolic model of an organism or community that the file does not name. It holds 7 reactions and 10 genes.
The model file names no subsystems; reactions are grouped by the subsystem or pathway that their identifiers have in BiGG, VMH, KEGG or MetaCyc, so a group may be only a fragment of its pathway.

- Crotonoyl-CoA + H+ + NADH -> Butanoyl-CoA + NAD+ in the cytosol. Acyl-CoA dehydrogenase (butanoyl-CoA) (EC 1.3.1.44, 1.3.1.9, 1.3.99.2), encoded by k141_117_206.
- H+ + Trans-Hex-2-enoyl-CoA + NADH <-> Hexanoyl-CoA (n-C6:0CoA) + NAD+ in the cytosol. Acyl-CoA dehydrogenase (hexanoyl-CoA) (EC 1.3.1.44), encoded by k141_117_206 or k141_165_6.
- NAD+ + Octanoyl-CoA (n-C8:0CoA) <-> H+ + NADH + Trans-Oct-2-enoyl-CoA in the cytosol. Acyl-CoA dehydrogenase (octanoyl-CoA) (EC 1.3.99.3), encoded by k141_117_206 or k141_165_6.
- ATP + CoA + Tetradecanoate (n-C14:0) -> AMP + Diphosphate + Tetradecanoyl-CoA (n-C14:0CoA) in the cytosol. Fatty acid  CoA ligase  tetradecanoate, encoded by k141_151_109 or k141_183_193 or k141_183_370 or k141_183_91 or k141_42_127.
- NAD+ + Tetradecanoyl-CoA (n-C14:0CoA) <-> H+ + NADH + Trans-Tetradec-2-enoyl-CoA in the cytosol. Acyl-CoA dehydrogenase (tetradecanoyl-CoA) (EC 1.3.99.3), encoded by k141_117_206 or k141_165_6.
- (S)-3-Hydroxybutanoyl-CoA <-> (R)-3-Hydroxybutyryl-CoA in the cytosol. 3 hydroxyacyl CoA dehydratase  3 hydroxybutanoyl CoA, encoded by k141_121_5 or k141_151_90.
- (R)-3-Hydroxybutyryl-CoA + H2O -> (R)-3-Hydroxybutanoate + CoA + H+ in the cytosol. R hydroxy acyl CoA thioesterase  C40, encoded by k141_56_41.

Genes: k141_117_206, k141_165_6, k141_151_109, k141_183_193, k141_183_370, k141_183_91, k141_42_127, k141_121_5, k141_151_90, k141_56_41